Cell wall biosynthesis in Lactobacillus kunkeei EFB6
Subsystem of AGORA2 Lactobacillus kunkeei EFB6, a genome-scale metabolic model of Lactobacillus kunkeei EFB6, version 2.01. It holds 62 reactions and 22 genes.
Reactions are grouped by the subsystem they have in other AGORA2 strains.

- N-Acetyl-beta-D-mannosaminyl-1,4-N-acetyl-D- glucosaminyldiphosphoundecaprenol + 45 CDPglycerol ⇌ 45 CMP + 45 proton + Prenol-45n teichoic acid in the cytoplasm. CDP-glycerol polyglycerophosphate glycerophosphotransferase, encoded by LAKU_RS01540 and (LAKU_RS01600 or LAKU_RS01530).
- 45 D-alanine + 45 ATP + Prenol-45n teichoic acid → 45 AMP + 45 Water + 45 Diphosphate + Prenol-45n teichoic acid-alanine substituted in the cytoplasm. D-alanine-polyphosphoribitol ligase, no gene assigned.
- Peptidoglycan polymer (n-1 subunits) + Prenol-45n teichoic acid-alanine substituted ⇌ glycerol teichoic acid (n=45), linked, D-ala substituted + Undecaprenyl phosphate in the cytoplasm. Teichoic acid D-alanine substituted export, encoded by LAKU_RS01535 and LAKU_RS06780.
- UDP-N-acetyl-alpha-D-glucosamine(2-) + Undecaprenyl phosphate → UMP + Undecaprenyl diphospho N-acetyl-glucosamine in the cytoplasm. UDP-N-acetylglucosamine:undecaprenylphosphate N-acetylglucosamine -1-phosphate transferase (EC 2.7.8.33), encoded by LAKU_RS04250.
- Water + 30 UDP-N-acetyl-D-galactosamine(2-) + 30 UDPglucose ⇌ minor teichoic acid (acetylgalactosamine glucose phosphate, n=30) + 30 UDP + 30 UMP in the cytoplasm. Minor teichoic acid synthesis (n=30), no gene assigned.
- UDP-N-acetylmuramoyl-L-alanyl-gamma-D-glutamyl-L-lysyl-D-alanyl-D-alanine + Undecaprenyl phosphate → Undecaprenyl-diphospho-N-acetylmuramoyl-L-alanyl-gamma-D-glutamyl-L-lysyl-D-alanyl-D-alanine + UMP in the cytoplasm. phospho-N-acetylmuramoyl-pentapeptide-transferase (gamma-glutamate) (EC 2.7.8.13), encoded by LAKU_RS03590.
- Undecaprenyl-diphospho-N-acetylmuramoyl-L-alanyl-gamma-D-glutamyl-L-lysyl-D-alanyl-D-alanine + UDP-N-acetyl-alpha-D-glucosamine(2-) → proton + Undecaprenyl-diphospho-N-acetylmuramoyl-(N-acetylglucosamine)-L-alanyl-gamma-D-glutamyl-L-lysyl-D-alanyl-D-alanine + UDP in the cytoplasm. UDP-N-acetylglucosamine-N-acetylmuramyl-(pentapeptide)pyrophosphoryl-undecaprenol N-acetylglucosamine transferase (EC 2.4.1.227), encoded by LAKU_RS03580.
- ATP + Ammonium + Undecaprenyl-diphospho-N-acetylmuramoyl-(N-acetylglucosamine)-L-alanyl-gamma-D-glutamyl-L-lysyl-D-alanyl-D-alanine → ADP + proton + hydrogenphosphate + Undecaprenyl-diphospho-N-acetylmuramoyl-(N-acetylglucosamine)-L-alanyl-D-isoglutaminyl-L-lysyl-D-alanyl-D-alanine in the cytoplasm. glutamine synthetase (uaaGgla) (EC 6.3.1.2), encoded by LAKU_RS06960.
- Undecaprenyl phosphate + UDP-N-acetylmuramoyl-L-alanyl-D-glutamyl-meso-2,6-diaminopimeloyl-D-alanyl-D-alanine → Undecaprenyl-diphospho-N-acetylmuramoyl-L-alanyl-D-glutamyl-meso-2,6-diaminopimeloyl-D-alanyl-D-alanine + UMP in the cytoplasm. phospho-N-acetylmuramoyl-pentapeptide-transferase (meso-2,6-diaminopimelate) (EC 2.7.8.13), encoded by LAKU_RS03590.
- UDP-N-acetyl-alpha-D-glucosamine(2-) + Undecaprenyl-diphospho-N-acetylmuramoyl-L-alanyl-D-glutamyl-meso-2,6-diaminopimeloyl-D-alanyl-D-alanine → proton + Undecaprenyl-diphospho-N-acetylmuramoyl-(N-acetylglucosamine)-L-ala-D-glu-meso-2,6-diaminopimeloyl-D-ala-D-ala + UDP in the cytoplasm. UDP-N-acetylglucosamine-N-acetylmuramyl-(pentapeptide)pyrophosphoryl-undecaprenol N-acetylglucosamine transferase (EC 2.4.1.227), encoded by LAKU_RS03580.
- ATP + Ammonium + Undecaprenyl-diphospho-N-acetylmuramoyl-(N-acetylglucosamine)-L-ala-D-glu-meso-2,6-diaminopimeloyl-D-ala-D-ala → ADP + proton + hydrogenphosphate + Undecaprenyl-diphospho-N-acetylmuramoyl-(N-acetylglucosamine)-L-alanyl-D-glutaminyl-meso-2,6-diaminopimeloyl-D-alanyl-D-alanine in the cytoplasm. glutamine synthetase (uaagmda) (EC 6.3.1.2), encoded by LAKU_RS06960.
- Peptidoglycan polymer (n-1 subunits) + proton + Undecaprenyl-diphospho-N-acetylmuramoyl-(N-acetylglucosamine)-L-ala-D-glu-meso-2,6-diaminopimeloyl-D-ala-D-ala → Peptidoglycan polymer (n subunits) + Carbon dioxide + Undecaprenyl diphosphate in the cytoplasm. Peptidoglycan subunit synthesis, encoded by LAKU_RS00295 or LAKU_RS00640.
- Water + Undecaprenyl diphosphate → proton + hydrogenphosphate + Undecaprenyl phosphate in the cytoplasm. undecaprenyl-diphosphatase (EC 3.6.1.27), no gene assigned.
- Peptidoglycan polymer (n-1 subunits) + Prenol-45n teichoic acid-glucose substituted ⇌ glycerol teichoic acid (n=45), linked, glucose substituted + Undecaprenyl phosphate in the cytoplasm. Teichoic acid glucose substituted export, encoded by LAKU_RS01535 and LAKU_RS06780.
- Peptidoglycan polymer (n-1 subunits) + Prenol-45n teichoic acid ⇌ glycerol teichoic acid (n=45), linked, unsubstituted + Undecaprenyl phosphate in the cytoplasm. Teichoic acid unsubstituted export, encoded by LAKU_RS06780 and LAKU_RS01535.
- Prenol-45n teichoic acid + 45 UDPglucose ⇌ 45 proton + Prenol-45n teichoic acid-glucose substituted + 45 UDP in the cytoplasm. Polyglycerol-phosphate alpha-glucosyltransferase, encoded by LAKU_RS01780 or LAKU_RS03740 or LAKU_RS01785.
- Acetyl-CoA + D-Glucosamine 1-phosphate → N-Acetyl-D-glucosamine 1-phosphate + Coenzyme A + proton in the cytoplasm. glucosamine-1-phosphate N-acetyltransferase (EC 2.3.1.157), encoded by LAKU_RS03105 and LAKU_RS03105.
- ATP + Ammonium + Undecaprenyl-diphospho-N-acetylmuramoyl-(N-acetylglucosamine)-L-alanyl-D-glutamyl-L-lysyl-D-alanyl-D-alanine → ADP + proton + hydrogenphosphate + Undecaprenyl-diphospho-N-acetylmuramoyl-(N-acetylglucosamine)-L-alanyl-D-glutaminyl-L-lysyl-D-alanyl-D-alanine in the cytoplasm. glutamine synthetase (uaaAgld) (EC 6.3.1.2), encoded by LAKU_RS06960.
- Glycerol 3-phosphate + fa6coa,Iso-C16:0 CoA Isohexadecanoyl-CoA ⇌ 1-hexadecanoyl-sn-glycerol 3-phosphate + Coenzyme A in the cytoplasm. Hexadecanoyl(palmitoyl)-glycerol-3-phosphate O-acyltransferase, encoded by LAKU_RS00460 and LAKU_RS00150.
- 1,2-Diisoheptadecanoyl-sn-glycerol + UDPglucose ⇌ proton + Monoglucosyl-1,2 diisoheptadecanoylglycerol + UDP in the cytoplasm. isoheptadecanoyl-UDP-glucosyltransferase (monoglucosyl), no gene assigned.
- Monoglucosyl-1,2 diisoheptadecanoylglycerol + UDPglucose ⇌ Diglucosyl-1,2 diisoheptadecanoylglycerol + proton + UDP in the cytoplasm. isoheptadecanoyl-UDP-glucosyltransferase (diglucosyl), no gene assigned.
- 24 CDPglycerol + Diglucosyl-1,2 diisoheptadecanoylglycerol ⇌ 24 CMP + 24 proton + Isoheptadecanoyllipoteichoic acid (n=24), linked, unsubstituted in the cytoplasm. isoheptadecanoyl-lipoteichoic acid synthesis (n=24), linked, unsubstituted (EC 2.7.8.12), encoded by LAKU_RS01530 or LAKU_RS01600.
- Isoheptadecanoyllipoteichoic acid (n=24), linked, unsubstituted + 24 UDPglucose ⇌ 24 proton + Isoheptadecanoyllipoteichoic acid (n=24), linked, glucose substituted + 24 UDP in the cytoplasm. Isoheptadecanoyl-lipoteichoic acid synthesis n=24 linked glucose substituted, encoded by LAKU_RS01785 or LAKU_RS01780 or LAKU_RS03740.
- 24 D-alanine + 24 ATP + Isoheptadecanoyllipoteichoic acid (n=24), linked, unsubstituted → 24 AMP + 24 Water + Isoheptadecanoyllipoteichoic acid (n=24), linked, D-alanine substituted + 24 Diphosphate in the cytoplasm. Isoheptadecanoyl-lipoteichoic acid synthesis n=24 unlinked D-alanine substituted, no gene assigned.
- Isoheptadecanoyllipoteichoic acid (n=24), linked, unsubstituted + 24 UDP-N-acetyl-alpha-D-glucosamine(2-) ⇌ 24 proton + Isoheptadecanoyllipoteichoic acid (n=24), linked, N-acetyl-D-glucosamine + 24 UDP in the cytoplasm. isoheptadecanoyl-lipoteichoic acid synthesis (n=24), linked, N-acetylglucosamine substituted (EC 2.7.8.-), encoded by LAKU_RS04250.
- D-Glucosamine 1-phosphate ⇌ D-Glucosamine 6-phosphate in the cytoplasm. phosphoglucosamine mutase (EC 5.4.2.10), encoded by LAKU_RS06795.
- Glycerol 3-phosphate + Stearoyl-CoA (n-C18:0CoA) → 1-octadecanoyl-sn-glycerol 3-phosphate + Coenzyme A in the cytoplasm. Stearoyl-glycerol-3-phosphate O-acyltransferase, encoded by LAKU_RS00460 and LAKU_RS00150.
- 1,2-Diacyl-sn-glycerol (dioctadecanoyl, n-C18:0) + UDPglucose → proton + Monoglucosyl-1,2 distearoylglycerol + UDP in the cytoplasm. Stearoyl-UDP-glucosyltransferase monoglucosyl, no gene assigned.
- Monoglucosyl-1,2 distearoylglycerol + UDPglucose → Diglucosyl-1,2 distearoylglycerol + proton + UDP in the cytoplasm. Stearoyl-UDP-glucosyltransferase diglucosyl, no gene assigned.
- 24 CDPglycerol + Diglucosyl-1,2 distearoylglycerol ⇌ 24 CMP + 24 proton + Stearoyllipoteichoic acid (n=24), linked, unsubstituted in the cytoplasm. stearoyl-lipoteichoic acid synthesis (n=24), linked, unsubstituted (EC 2.7.8.12), encoded by LAKU_RS01530 or LAKU_RS01600.
- Stearoyllipoteichoic acid (n=24), linked, unsubstituted + 24 UDPglucose ⇌ 24 proton + Stearoyllipoteichoic acid (n=24), linked, glucose substituted + 24 UDP in the cytoplasm. Stearoyl-lipoteichoic acsd synthesis n=24 linked glucose substituted, encoded by LAKU_RS03740 or LAKU_RS01780 or LAKU_RS01785.
- 24 D-alanine + 24 ATP + Stearoyllipoteichoic acid (n=24), linked, unsubstituted → 24 AMP + 24 Water + 24 Diphosphate + Stearoyllipoteichoic acid (n=24), linked, D-alanine substituted in the cytoplasm. Stearoyl-lipoteichoic acid synthesis n=24 unlinked D-alanine substituted, no gene assigned.
- Stearoyllipoteichoic acid (n=24), linked, unsubstituted + 24 UDP-N-acetyl-alpha-D-glucosamine(2-) ⇌ 24 proton + Stearoyllipoteichoic acid (n=24), linked, N-acetyl-D-glucosamine + 24 UDP in the cytoplasm. stearoyl-lipoteichoic acid synthesis (n=24), linked, N-acetylglucosamine substituted (EC 2.7.8.-), encoded by LAKU_RS04250.
- Glycerol 3-phosphate + Tetradecanoyl-CoA (n-C14:0CoA) ⇌ 1-tetradecanoyl-sn-glycerol 3-phosphate + Coenzyme A in the cytoplasm. Tetradecanoyl-CoA(myristoyl)-glycerol-3-phosphate O-acyltransferase, encoded by LAKU_RS00460 and LAKU_RS00150.
- 24 CDPglycerol + Diglucosyl-1,2 dimyristoylglycerol ⇌ 24 CMP + 24 proton + Myristoyllipoteichoic acid (n=24), linked, unsubstituted in the cytoplasm. myristoyl-lipoteichoic acid synthesis (n=24), linked, unsubstituted (EC 2.7.8.12), encoded by LAKU_RS01530 or LAKU_RS01600.
- Myristoyllipoteichoic acid (n=24), linked, unsubstituted + 24 UDPglucose ⇌ 24 proton + Myristoyllipoteichoic acid (n=24), linked, glucose substituted + 24 UDP in the cytoplasm. Myristoyl-lipoteichoic acid synthesis n=24 linked glucose substituted, encoded by LAKU_RS03740 or LAKU_RS01780 or LAKU_RS01785.
- Myristoyllipoteichoic acid (n=24), linked, unsubstituted + 24 UDP-N-acetyl-alpha-D-glucosamine(2-) ⇌ 24 proton + Myristoyllipoteichoic acid (n=24), linked, N-acetyl-D-glucosamine + 24 UDP in the cytoplasm. myristoyl-lipoteichoic acid synthesis (n=24), linked, N-acetylglucosamine substituted (EC 2.7.8.-), encoded by LAKU_RS04250.
- 24 CDPglycerol + Diglucosyl-1,2 dipalmitoylglycerol ⇌ 24 CMP + 24 proton + Palmitoyllipoteichoic acid (n=24), linked, unsubstituted in the cytoplasm. palmitoyl-lipoteichoic acid synthesis (n=24), linked, unsubstituted (EC 2.7.8.12), encoded by LAKU_RS01530 or LAKU_RS01600.
- Palmitoyllipoteichoic acid (n=24), linked, unsubstituted + 24 UDPglucose ⇌ 24 proton + Palmitoyllipoteichoic acid (n=24), linked, glucose substituted + 24 UDP in the cytoplasm. Palmitoyl-lipoteichoic acid synthesis n=24 linked glucose substituted, encoded by LAKU_RS01785 or LAKU_RS01780 or LAKU_RS03740.
- Palmitoyllipoteichoic acid (n=24), linked, unsubstituted + 24 UDP-N-acetyl-alpha-D-glucosamine(2-) ⇌ 24 proton + Palmitoyllipoteichoic acid (n=24), linked, N-acetyl-D-glucosamine + 24 UDP in the cytoplasm. palmitoyl-lipoteichoic acid synthesis (n=24), linked, N-acetylglucosamine substituted (EC 2.7.8.-), encoded by LAKU_RS04250.
- 24 CDPglycerol + Diglucosyl-1,2 dianteisopentadecanoylglycerol ⇌ Anteisopentadecanoyllipoteichoic acid (n=24), linked, unsubstituted + 24 CMP + 24 proton in the cytoplasm. anteisopentadecanoyl-lipoteichoic acid synthesis (n=24), linked, unsubstituted (EC 2.7.8.12), encoded by LAKU_RS01530 or LAKU_RS01600.
- Anteisopentadecanoyllipoteichoic acid (n=24), linked, unsubstituted + 24 UDPglucose ⇌ Anteisopentadecanoyllipoteichoic acid (n=24), linked, glucose substituted + 24 proton + 24 UDP in the cytoplasm. Anteisopentadecanoyl-lipoteichoic acid synthesis n=24 linked glucose substituted, encoded by LAKU_RS01785 or LAKU_RS01780 or LAKU_RS03740.
- Anteisopentadecanoyllipoteichoic acid (n=24), linked, unsubstituted + 24 UDP-N-acetyl-alpha-D-glucosamine(2-) ⇌ Anteisopentadecanoyllipoteichoic acid (n=24), linked, N-acetyl-D-glucosamine + 24 proton + 24 UDP in the cytoplasm. anteisopentadecanoyl-lipoteichoic acid synthesis (n=24), linked, N-acetylglucosamine substituted (EC 2.7.8.-), encoded by LAKU_RS04250.
- 24 CDPglycerol + Diglucosyl-1,2 dianteisoheptadecanoylglycerol ⇌ Anteisoheptadecanoyllipoteichoic acid (n=24), linked, unsubstituted + 24 CMP + 24 proton in the cytoplasm. anteisoheptadecanoyl-lipoteichoic acid synthesis (n=24), linked, unsubstituted (EC 2.7.8.12), encoded by LAKU_RS01530 or LAKU_RS01600.
- Anteisoheptadecanoyllipoteichoic acid (n=24), linked, unsubstituted + 24 UDPglucose ⇌ Anteisoheptadecanoyllipoteichoic acid (n=24), linked, glucose substituted + 24 proton + 24 UDP in the cytoplasm. Anteisoheptadecanoyl-lipoteichoic acid synthesis n=24 linked glucose substituted, encoded by LAKU_RS01785 or LAKU_RS01780 or LAKU_RS03740.
- Anteisoheptadecanoyllipoteichoic acid (n=24), linked, unsubstituted + 24 D-alanine + 24 ATP → Anteisoheptadecanoyllipoteichoic acid (n=24), linked, D-alanine substituted + 24 AMP + 24 Water + 24 Diphosphate in the cytoplasm. Anteisoheptadecanoyl-lipoteichoic acid synthesis n=24 unlinked D-alanine substituted, no gene assigned.
- Anteisoheptadecanoyllipoteichoic acid (n=24), linked, unsubstituted + 24 UDP-N-acetyl-alpha-D-glucosamine(2-) ⇌ Anteisoheptadecanoyllipoteichoic acid (n=24), linked, N-acetyl-D-glucosamine + 24 proton + 24 UDP in the cytoplasm. anteisoheptadecanoyl-lipoteichoic acid synthesis (n=24), linked, N-acetylglucosamine substituted (EC 2.7.8.-), encoded by LAKU_RS04250.
- 24 CDPglycerol + Diglucosyl-1,2 diisotetradecanoylglycerol ⇌ 24 CMP + 24 proton + Isotetradecanoyllipoteichoic acid (n=24), linked, unsubstituted in the cytoplasm. isotetradecanoyl-lipoteichoic acid synthesis (n=24), linked, unsubstituted (EC 2.7.8.12), encoded by LAKU_RS01530 or LAKU_RS01600.
- Isotetradecanoyllipoteichoic acid (n=24), linked, unsubstituted + 24 UDPglucose ⇌ 24 proton + Isotetradecanoyllipoteichoic acid (n=24), linked, glucose substituted + 24 UDP in the cytoplasm. Isotetradecanoyl-lipoteichoic acid synthesis n=24 linked glucose substituted, encoded by LAKU_RS03740 or LAKU_RS01780 or LAKU_RS01785.
- Isotetradecanoyllipoteichoic acid (n=24), linked, unsubstituted + 24 UDP-N-acetyl-alpha-D-glucosamine(2-) ⇌ 24 proton + Isotetradecanoyllipoteichoic acid (n=24), linked, N-acetyl-D-glucosamine + 24 UDP in the cytoplasm. isotetradecanoyl-lipoteichoic acid synthesis (n=24), linked, N-acetylglucosamine substituted (EC 2.7.8.-), encoded by LAKU_RS04250.
- 24 CDPglycerol + Diglucosyl-1,2 diisopentadecanoylglycerol ⇌ 24 CMP + 24 proton + Isopentadecanoyllipoteichoic acid (n=24), linked, unsubstituted in the cytoplasm. isopentadecanoyl-lipoteichoic acid synthesis (n=24), linked, unsubstituted (EC 2.7.8.12), encoded by LAKU_RS01530 or LAKU_RS01600.
- Isopentadecanoyllipoteichoic acid (n=24), linked, unsubstituted + 24 UDPglucose ⇌ 24 proton + Isopentadecanoyllipoteichoic acid (n=24), linked, glucose substituted + 24 UDP in the cytoplasm. Isopentadecanoyl-lipoteichoic acid synthesis n=24 linked glucose substituted, encoded by LAKU_RS01785 or LAKU_RS03740 or LAKU_RS01780.
- Isopentadecanoyllipoteichoic acid (n=24), linked, unsubstituted + 24 UDP-N-acetyl-alpha-D-glucosamine(2-) ⇌ 24 proton + Isopentadecanoyllipoteichoic acid (n=24), linked, N-acetyl-D-glucosamine + 24 UDP in the cytoplasm. isopentadecanoyl-lipoteichoic acid synthesis (n=24), linked, N-acetylglucosamine substituted (EC 2.7.8.-), encoded by LAKU_RS04250.
- 24 CDPglycerol + Diglucosyl-1,2 diisohexadecanoylglycerol ⇌ 24 CMP + 24 proton + Isohexadecanoyllipoteichoic acid (n=24), linked, unsubstituted in the cytoplasm. isohexadecanoyl-lipoteichoic acid synthesis (n=24), linked, unsubstituted (EC 2.7.8.12), encoded by LAKU_RS01530 or LAKU_RS01600.
- Isohexadecanoyllipoteichoic acid (n=24), linked, unsubstituted + 24 UDPglucose ⇌ 24 proton + Isohexadecanoyllipoteichoic acid (n=24), linked, glucose substituted + 24 UDP in the cytoplasm. Isohexadecanoyl-lipoteichoic acid synthesis n=24 linked glucose substituted, encoded by LAKU_RS03740 or LAKU_RS01780 or LAKU_RS01785.
- Isohexadecanoyllipoteichoic acid (n=24), linked, unsubstituted + 24 UDP-N-acetyl-alpha-D-glucosamine(2-) ⇌ 24 proton + Isohexadecanoyllipoteichoic acid (n=24), linked, N-acetyl-D-glucosamine + 24 UDP in the cytoplasm. isohexadecanoyl-lipoteichoic acid synthesis (n=24), linked, N-acetylglucosamine substituted (EC 2.7.8.-), encoded by LAKU_RS04250.
- proton + Nicotinamide adenine dinucleotide phosphate - reduced + UDP-N-acetyl-3-O-(1-carboxyvinyl)-D-glucosamine → Nicotinamide adenine dinucleotide phosphate + UDP-N-acetylmuramate in the cytoplasm. UDP-N-acetylenolpyruvoylglucosamine reductase (EC 1.1.1.158), encoded by LAKU_RS04085.
- L-alanine + ATP + UDP-N-acetylmuramate → ADP + proton + hydrogenphosphate + UDP-N-acetylmuramoyl-L-alanine in the cytoplasm. UDP-N-acetylmuramoyl-L-alanine synthetase (EC 6.3.2.8), encoded by LAKU_RS00580.
- ATP + D-Glutamate + UDP-N-acetylmuramoyl-L-alanine → ADP + proton + hydrogenphosphate + UDP-N-acetylmuramoyl-L-alanyl-D-glutamate in the cytoplasm. UDP-N-acetylmuramoyl-L-alanyl-D-glutamate synthetase (EC 6.3.2.9), encoded by LAKU_RS03585.
- meso-2,6-Diaminoheptanedioate + ATP + UDP-N-acetylmuramoyl-L-alanyl-D-glutamate → ADP + proton + hydrogenphosphate + UDP-N-acetylmuramoyl-L-alanyl-D-gamma-glutamyl-meso-2,6-diaminopimelate in the cytoplasm. UDP-N-acetylmuramoyl-L-alanyl-D-glutamyl-meso-2,6-diaminopimelate synthetase (EC 6.3.2.13), no gene assigned.
- D-Alanyl-D-alanine + ATP + UDP-N-acetylmuramoyl-L-alanyl-D-gamma-glutamyl-meso-2,6-diaminopimelate → ADP + proton + hydrogenphosphate + UDP-N-acetylmuramoyl-L-alanyl-D-glutamyl-meso-2,6-diaminopimeloyl-D-alanyl-D-alanine in the cytoplasm. UDP-N-acetylmuramoyl-L-alanyl-D-glutamyl-meso-2,6-diaminopimeloyl-D-alanyl-D-alanine synthetase (EC 6.3.2.15), no gene assigned.
- Farnesyl diphosphate + 8 Isopentenyl diphosphate → 8 Diphosphate + Undecaprenyl diphosphate in the cytoplasm. Undecaprenyl diphosphate synthase (EC 2.5.1.31), encoded by LAKU_RS01695.

Genes: LAKU_RS04250, LAKU_RS01540, LAKU_RS01600, LAKU_RS01530, LAKU_RS03105, LAKU_RS06960, LAKU_RS00460, LAKU_RS00150, LAKU_RS03590, LAKU_RS00295, LAKU_RS00640, LAKU_RS06795, LAKU_RS01780, LAKU_RS03740, LAKU_RS01785, LAKU_RS01535, LAKU_RS06780, LAKU_RS03580, LAKU_RS03585, LAKU_RS00580, LAKU_RS04085, LAKU_RS01695